purine nucleobases degradation II (anaerobic) in an organism or community that the file does not name
Subsystem of Coproplasma_stercoravium_corn_gapFilled_adapted (ParkinsonLab/Chicken_microbiome), a genome-scale metabolic model of an organism or community that the file does not name. It holds 9 reactions and 6 genes.

reaction | equation | compartment | EC | gene rule | PMID
acetyl-CoA:phosphate acetyltransferase | Phosphate + Acetyl-CoA <=> CoA + Acetylphosphate | cytosol | 2.3.1.8 | k141_247_1410_2411 | -
ATP:acetate phosphotransferase | ATP + Acetate <=> ADP + Acetylphosphate | cytosol | 2.7.2.1 | k141_247_2441_3640 | -
5,10-methylenetetrahydrofolate:NADP+ oxidoreductase | NADP + 5-10-Methylenetetrahydrofolate <=> NADPH + 5-10-Methenyltetrahydrofolate | cytosol | 1.5.1.5 | k141_575_4218_3382 | -
5,10-Methenyltetrahydrofolate 5-hydrolase(decyclizing) | H2O + 5-10-Methenyltetrahydrofolate <=> H+ + 10-Formyltetrahydrofolate | cytosol | 3.5.4.9 | k141_575_4218_3382 | -
L-serine ammonia-lyase | L-Serine => Pyruvate + NH3 | cytosol | 4.3.1.17, 4.2.1.13 | k141_846_2895_4079 or k141_1547_1_924 | -
L-Serine hydro-lyase (deaminating) | L-Serine <=> H2O + Dehydroalanine | cytosol | 4.3.1.17, 4.2.1.13 | k141_846_2895_4079 | -
2-Aminoacrylate aminohydrolase | H2O + Dehydroalanine => Pyruvate + NH3 | cytosol | 4.3.1.17, 4.2.1.13 | k141_846_2895_4079 | -
5,10-Methylenetetrahydrofolate:glycine hydroxymethyltransferase | H2O + Glycine + 5-10-Methylenetetrahydrofolate <=> L-Serine + Tetrahydrofolate | cytosol | 2.1.2.1 | k141_720_1143_2375 | -
5,10-methylenetetrahydromethanopterin:glycine hydroxymethyltransferase | L-Serine + H4MPT => H2O + Glycine + 5,10-Methylenetetrahydromethanopterin | cytosol | 2.1.2.1 | k141_720_1143_2375 | - Closed in the default model.